Phenylalanine, tyrosine and tryptophan biosynthesis in Campylobacter jejuni subsp. jejuni NCTC 11168 = ATCC 700819
Subsystem of Campylobacter_jejuni_subsp._jejuni_NCTC_11168_SEED_model (dengxiao01/model_contorl), a genome-scale metabolic model of Campylobacter jejuni subsp. jejuni NCTC 11168 = ATCC 700819. It holds 4 reactions and 6 genes.
The model file names no subsystems; reactions are grouped by the subsystem or pathway that their identifiers have in BiGG, VMH, KEGG or MetaCyc, so a group may be only a fragment of its pathway.

reaction | equation | compartment | EC | gene rule | PMID
mnxr103156c3 | 1-(2-carboxyphenylamino)-1-deoxy-D-ribulose 5-phosphate <-> N-(5-phospho-beta-D-ribosyl)anthranilate | cytoplasm | 5.3.1.24 | peg.316 | -
mnxr103226c3 | 3-phosphoshikimate + phosphoenolpyruvate <-> 5-O-(1-carboxyvinyl)-3-phosphoshikimate + phosphate | cytoplasm | 2.5.1.19 | peg.826 | -
mnxr151536c3 | (1S,2R)-1-C-(indol-3-yl)glycerol 3-phosphate <-> indole + D-glyceraldehyde 3-phosphate | cytoplasm | 4.1.2.8, 4.2.1.20 | peg.317 and peg.318 | -
mnxr152986c3 | chorismate + NH4(+) -> anthranilate + H(+) + pyruvate + H2O | cytoplasm | 4.1.3.27 | peg.314 and peg.315 | -